One subsystem of Path2Models BMID000000141668, a genome-scale metabolic model of Cellulophaga algicola (strain DSM 14237 / IC166 / ACAM 630): 3 reactions and 2 genes.
The model assigns no subsystems; reactions are grouped by the KEGG pathway of their KEGG reaction, so a group may be only a fragment of its pathway. Arrows are two-way because the pipeline did not curate directions.

1. 1,2-Benzenediol:oxygen oxidoreductase, EC 1.10.3.1, 1.14.18.1
   dioxygen + 2 L-tyrosine zwitterion <=> 2 L-dopa zwitterion  (intracellular)
   Genes: Celal_3121 or MetaCyc_GHJ1_3176_MONOMER
   KEGG R00031, R00731

2. L-Tyrosine,L-dopa:oxygen oxidoreductase, EC 1.10.3.1, 1.14.18.1
   L-dopa zwitterion + dioxygen + L-tyrosine zwitterion <=> L-dopaquinone zwitterion + H2O + L-dopa zwitterion  (intracellular)
   Genes: Celal_3121
   KEGG R02078

3. R02962
   H(+) + leucodopachrome <=> L-dopaquinone zwitterion  (intracellular)
   KEGG R02962

Subsystem: Betalain biosynthesis